Organism: Saccharomyces cerevisiae
Category: Metabolite Pathway / Metabolic

Summary
The biosynthesis of cardiolipin (CL) begins in the endoplasmic reticulum. Glycerone phosphate interacts with an NADPH resulting in the release of NADP and glycerol 3-phosphate. Glycerol 3-phosphate reacts with glycerol-3-phosphate O-acyltransferase resulting in the release of 1-acyl-sn-glycerol 3-phosphate (lysophosphatidic acid or LysoPA). The resulting compound reacts with an acyl-CoA via lysophosphatidate acyltransferase, resulting in the release of a phosphatidic acid (PA or 1,2-diacyl-sn-glycerol 3-phosphate). Phosphatidic acid is transported to the mitochondrial outer membrane. Once in, it gets transported into the mitochondrial inner membrane. The phosphatidic acid reacts with cytidine triphosphate through a phosphatidate cytidyltransferase resulting in the release of a CDP-diacylglycerol (CDP-DG). The resulting compound reacts with a glycerol 3-phosphate through a CDP-diacylglycerol-glycerol-3-phosphate 3-phosphatidyltransferase resulting in the release of cytidine monophosphate and phosphatidylglycerophosphate (PGP). PGP reacts with phosphatidylglycerophosphatase GEP4 resulting in the release of phosphatidylglycerol (PG). PG reacts with a CDP-DG through a cardiolipin synthase resulting in the release of CL and cytidine monophosphate. Cardiolipin remodelling begins with the removal of an acyl chain to form 1-monolysocardiolipin (1-MLCL) via the lipase Cld1p. This is followed by the enzyme Taz1p transferring an acyl chain from a phospholipid (e.g. phosphatidylcholine) to reform cardiolipin.

Reactions and transport
1. Hydrogen Ion + Glycerone phosphate + NADPH => NADP + Glycerol 3-phosphate
2. (2E)-Hexadecenoyl-CoA + Glycerol 3-phosphate => Coenzyme A + 1-palmitoylglycerol 3-phosphate; enzyme: Glycerol-3-phosphate O-acyltransferase (GPT2, SCT1)
3. Palmityl-CoA + 1-palmitoylglycerol 3-phosphate => Coenzyme A + PA(12:0/14:1(9Z)); enzyme: oleoyl-CoA: lysophosphatidate acyltransferase (LOA1, ALE1, TGL4, SLC1, TGL5)
4. Transport: PA(12:0/14:1(9Z)) [Mitochondrial Outer Membrane] => PA(12:0/14:1(9Z)) [Inner Membrane]; transporter: Ups1/Mdm35p heterodimer (UPS1, MDM35)
5. Transport: PA(12:0/14:1(9Z)) [Endoplasmic Reticulum] => PA(12:0/14:1(9Z)) [Mitochondrial Outer Membrane]; transporter: ERMES COMPLEX (MMM1, MDM12, MDM10, MDM34)
6. PA(12:0/14:1(9Z)) + Cytidine triphosphate + Hydrogen Ion => CDP-DG(12:0/14:1(9Z)) + Pyrophosphate; enzyme: Phosphatidate cytidylyltransferase (CDS1, TAM41); EC 2.7.7.41
7. CDP-DG(12:0/14:1(9Z)) + Glycerol 3-phosphate => Cytidine monophosphate + PGP(16:0/16:0) + Hydrogen Ion; enzyme: CDP-diacylglycerol--glycerol-3-phosphate 3-phosphatidyltransferase (PGS1); EC 2.7.8.5
8. Water + PGP(16:0/16:0) => PG(16:0/16:0) + Phosphate; enzyme: Phosphatidylglycerophosphatase GEP4, mitochondrial (GEP4); EC 3.1.3.27
9. PG(16:0/16:0) + CDP-DG(14:1(11Z)/24:0) => Cytidine monophosphate + CL(12:0/14:1(9Z)/14:1(11Z)/24:0) + Hydrogen Ion; enzyme: Cardiolipin synthase (CMP-forming) (CRD1); EC 2.7.8.41
10. CL(12:0/14:1(9Z)/14:1(11Z)/24:0) => CL(12:0/14:1(9Z)/14:1(11Z)/24:0) (the change is not specified)
11. CL(12:0/14:1(9Z)/14:1(11Z)/24:0) => 1-MLCL(0:0/16:0/16:0/16:0); enzyme: lipase Cldp1 (CENPK1137D_3078)
12. 1-MLCL(0:0/16:0/16:0/16:0) => 2-MLCL(16:0/16:0/16:0/0:0)
13. 2-MLCL(16:0/16:0/16:0/0:0) => 2-MLCL(16:0/16:0/16:0/0:0) (the change is not specified)
14. 2-MLCL(16:0/16:0/16:0/0:0) => CL(12:0/14:1(9Z)/14:1(11Z)/24:0); enzyme: transacylase Taz1p (CENPK1137D_1833)

Proteins
Glycerol-3-phosphate O-acyltransferase 2 (GPT2, P36148); Glycerol-3-phosphate O-acyltransferase 1 (SCT1, P32784); acyl-CoA:lyso-phospholipid acyltransferase (ALE1, Q08548); Probable 1-acyl-sn-glycerol-3-phosphate acyltransferase (SLC1, P33333); Lipase 4 (TGL4, P36165); Lysophosphatidic acid:oleoyl-CoA acyltransferase 1 (LOA1, Q06508); Lipase 5 (TGL5, Q12043); CDP-diacylglycerol--glycerol-3-phosphate 3-phosphatidyltransferase (PGS1, P25578); Phosphatidate cytidylyltransferase, mitochondrial (TAM41, P53230); Phosphatidylglycerophosphatase GEP4, mitochondrial (GEP4, P38812); Protein UPS1, mitochondrial (UPS1, Q05776); Mitochondrial distribution and morphology protein 34 (MDM34, P53083); Phosphatidate cytidylyltransferase (CDS1, P38221); Mitochondrial distribution and morphology protein 35 (MDM35, O60200); Maintenance of mitochondrial morphology protein 1 (MMM1, P41800); Mitochondrial distribution and morphology protein 10 (MDM10, P18409); Mitochondrial distribution and morphology protein 12 (MDM12, Q92328); Cardiolipin synthase (CMP-forming) (CRD1, Q07560); lipase Cldp1 (CENPK1137D_3078, N1P9W4); transacylase Taz1p (CENPK1137D_1833, N1NWI7)

Metabolites
(2E)-Hexadecenoyl-CoA; 1-MLCL(0:0/16:0/16:0/16:0); 1-palmitoylglycerol 3-phosphate; 2-MLCL(16:0/16:0/16:0/0:0); CDP-DG(12:0/14:1(9Z)); CDP-DG(14:1(11Z)/24:0); CL(12:0/14:1(9Z)/14:1(11Z)/24:0); Coenzyme A; Cytidine monophosphate; Cytidine triphosphate; Glycerol 3-phosphate; Glycerone phosphate; Hydrogen Ion; NADP; NADPH; PA(12:0/14:1(9Z)); PG(16:0/16:0); PGP(16:0/16:0); Palmityl-CoA; Phosphate; Pyrophosphate; Water

References
PMID 8196651, PMID 7961476, PMID 15210723, PMID 7476212, PMID 8789261, PMID 9169874, PMID 11544256, PMID 8196765, PMID 24374639, PMID 7608137, PMID 1332308, PMID 8972579, PMID 8203164

Pathway: Cardiolipin Biosynthesis CL(12:0/14:1(9Z)/14:1(11Z)/24:0) (SMP0005788, PW006586)